SRR9219933.asm1 (Gibbons-Lab/2021_microbiome_course_data): Iron uptake and metabolism
Organism: an organism or community that the file does not name
6 reactions and 2 genes.
The model file names no subsystems; reactions are grouped by the subsystem or pathway that their identifiers have in BiGG, VMH, KEGG or MetaCyc, so a group may be only a fragment of its pathway.

- ATP [cytosol] + Fe(III)dicitrate [periplasm] + H2O [cytosol] => ADP [cytosol] + Fe(III)dicitrate [cytosol] + H+ [cytosol] + Phosphate [cytosol]. Iron transport from ferric dicitrate via ABC system  periplasm, encoded by k141_46_371.
- 2 Citrate + Iron (Fe3+) <=> Fe(III)dicitrate in the cytosol. Ferric dicitrate chelation, spontaneous (no gene).
- Ferrypyoverdine P putida KT2440 specific [extracellular space] + H+ [periplasm] => Ferrypyoverdine P putida KT2440 specific [periplasm] + H+ [cytosol]. Ferrypioverdine  Pputida specific  Ton dependent transport, no gene assigned.
- 2 Ferrypyoverdine P putida KT2440 specific + Reduced pyrroloquinoline-quinone <=> 2 Fe2+ + 2 H+ + Pyrroloquinoline-quinone + 2 Pyoverdine P putida specific in the periplasm. Ferrypyoverdine  dissociation reduction  Pputida specific, no gene assigned.
- ATP [cytosol] + H2O [cytosol] + Pyoverdine P putida specific [periplasm] => ADP [cytosol] + H+ [cytosol] + Phosphate [cytosol] + Pyoverdine P putida specific [extracellular space]. Pyoverdine export system, encoded by k141_46_439.
- Iron (Fe3+) + Pyoverdine P putida specific <=> Ferrypyoverdine P putida KT2440 specific in the extracellular space. Ferripyoverdine complex formation  P putida KT2440 specific, spontaneous (no gene).

Genes: k141_46_371, k141_46_439